Pathway: Porphyrin metabolism - Mesorhizobium ciceri CC1192
KEGG pathway mcic00860
Organism: Mesorhizobium ciceri CC1192 (Prokaryotes > Bacteria > Alphaproteobacteria > Mesorhizobium)
Genes are placed on KEGG's reference pathway by orthology. The organism may not use every step.
Class: Metabolism > Metabolism of cofactors and vitamins

## Cobalamin biosynthesis, aerobic, uroporphyrinogen III => precorrin 2 => cobyrinate a,c-diamide (module M00925, complete in this genome)
Step 1: Uroporphyrinogen III => Precorrin 2. 2 S-Adenosyl-L-methionine + Uroporphyrinogen III <=> 2 S-Adenosyl-L-homocysteine + Precorrin 2 (R03194, EC 2.1.1.107). Catalysed by uroporphyrin-III C-methyltransferase / precorrin-2 dehydrogenase / sirohydrochlorin ferrochelatase: A4R28_18085; uroporphyrin-III C-methyltransferase: A4R28_10395.
Step 2: Precorrin 2 => Precorrin 3A. S-Adenosyl-L-methionine + Precorrin 2 <=> S-Adenosyl-L-homocysteine + Precorrin 3A + H+ (R03948, EC 2.1.1.130). Catalysed by precorrin-2/cobalt-factor-2 C20-methyltransferase: A4R28_10365.
Step 3: Precorrin 3A => Precorrin 3B. Precorrin 3A + Oxygen + NADH + H+ <=> Precorrin 3B + NAD+ + H2O (R05217, EC 1.14.13.83). Catalysed by precorrin-3B synthase: A4R28_10355.
Step 4: Precorrin 3B => Precorrin 4. S-Adenosyl-L-methionine + Precorrin 3B <=> S-Adenosyl-L-homocysteine + Precorrin 4 (R05180, EC 2.1.1.131). Catalysed by precorrin-3B C17-methyltransferase / cobalt-factor III methyltransferase: A4R28_10370.
Step 5: Precorrin 4 => Precorrin 5. S-Adenosyl-L-methionine + Precorrin 4 <=> S-Adenosyl-L-homocysteine + Precorrin 5 (R05181, EC 2.1.1.133). Catalysed by precorrin-4/cobalt-precorrin-4 C11-methyltransferase: A4R28_10390.
Step 6: Precorrin 5 => Precorrin 6X. Precorrin 6X + Acetate + S-Adenosyl-L-homocysteine <=> Precorrin 5 + S-Adenosyl-L-methionine + H2O (R05219, EC 2.1.1.152). Catalysed by precorrin-6A synthase: A4R28_10665.
Step 7: Precorrin 6X => Precorrin 6Y. Precorrin 6Y + NADP+ <=> Precorrin 6X + NADPH + H+ (R05150, EC 1.3.1.54). Catalysed by precorrin-6A/cobalt-precorrin-6A reductase: A4R28_10375.
Step 8: Precorrin 6Y => Precorrin 8X. 2 S-Adenosyl-L-methionine + Precorrin 6Y <=> 2 S-Adenosyl-L-homocysteine + Precorrin 8X + CO2 (R05149, EC 2.1.1.132). Catalysed by precorrin-6B C5,15-methyltransferase / cobalt-precorrin-6B C5,C15-methyltransferase: A4R28_10380.
Step 9: Precorrin 8X <=> Hydrogenobyrinate (R05177, EC 5.4.99.61). Catalysed by precorrin-8X/cobalt-precorrin-8 methylmutase: cobH (A4R28_10360).
Step 10: Hydrogenobyrinate => Hydrogenobyrinate a,c diamide. Hydrogenobyrinate + 2 L-Glutamine + 2 ATP + 2 H2O <=> Hydrogenobyrinate a,c diamide + 2 Orthophosphate + 2 L-Glutamate + 2 ADP (R05224, EC 6.3.5.9). Catalysed by cobyrinic acid a,c-diamide synthase: A4R28_10400.
Step 11: Hydrogenobyrinate a,c diamide => Cob(II)yrinate a,c diamide. Hydrogenobyrinate a,c diamide + Cobalt ion + ATP + H2O <=> Cob(II)yrinate a,c diamide + Orthophosphate + ADP + H+ (R05227, EC 6.6.1.2). Catalysed by cobaltochelatase CobN: A4R28_10350; cobaltochelatase CobS: A4R28_19125; cobaltochelatase CobT: A4R28_19120.

## Cobalamin biosynthesis, anaerobic, uroporphyrinogen III => sirohydrochlorin => cobyrinate a,c-diamide (module M00924, partly present)
Step 1: Uroporphyrinogen III => Precorrin 2. Reaction R03194 (A4R28_18085, A4R28_10395), as in step 1 of module M00925.
Step 2: Precorrin 2 => Sirohydrochlorin. Precorrin 2 + NAD+ <=> Sirohydrochlorin + NADH + H+ (R03947, EC 1.3.1.76). Catalysed by uroporphyrin-III C-methyltransferase / precorrin-2 dehydrogenase / sirohydrochlorin ferrochelatase: A4R28_18085.
Step 3: Sirohydrochlorin => Cobalt-sirohydrochlorin. Reaction R05807. No gene is listed for this step.
Step 4: Cobalt-sirohydrochlorin => Cobalt-factor III. Cobalt-sirohydrochlorin + S-Adenosyl-L-methionine <=> Cobalt-factor III + S-Adenosyl-L-homocysteine (R05808, EC 2.1.1.151). Catalysed by precorrin-2/cobalt-factor-2 C20-methyltransferase: A4R28_10365.
Step 5: Cobalt-factor III => Cobalt-precorrin 4. S-Adenosyl-L-methionine + Cobalt-factor III + Reduced acceptor <=> S-Adenosyl-L-homocysteine + Cobalt-precorrin 4 + Acceptor (R11580, EC 2.1.1.272). Catalysed by precorrin-3B C17-methyltransferase / cobalt-factor III methyltransferase: A4R28_10370.
Step 6: Cobalt-precorrin 4 => Cobalt-precorrin 5A. Cobalt-precorrin 4 + S-Adenosyl-L-methionine <=> Cobalt-precorrin 5A + S-Adenosyl-L-homocysteine (R05810, EC 2.1.1.271). Catalysed by precorrin-4/cobalt-precorrin-4 C11-methyltransferase: A4R28_10390.
Step 7: Cobalt-precorrin 5A => Cobalt-precorrin 5B. Cobalt-precorrin 5A + H2O <=> Cobalt-precorrin 5B + Acetaldehyde (R07772, EC 3.7.1.12). Catalysed by cobalt-precorrin 5A hydrolase: A4R28_10385.
Step 8: Cobalt-precorrin 5B => Cobalt-precorrin 6. Reaction R07773. No gene is listed for this step.
Step 9: Cobalt-precorrin 6 => Cobalt-dihydro-precorrin 6. Cobalt-precorrin 6 + NADH + H+ <=> Cobalt-dihydro-precorrin 6 + NAD+ (R05812, EC 1.3.1.106). Catalysed by precorrin-6A/cobalt-precorrin-6A reductase: A4R28_10375.
Step 10: Cobalt-dihydro-precorrin 6 => Cobalt-precorrin 7. Cobalt-dihydro-precorrin 6 + S-Adenosyl-L-methionine <=> Cobalt-precorrin 7 + S-Adenosyl-L-homocysteine + CO2 (R07774, EC 2.1.1.196). Catalysed by precorrin-6B C5,15-methyltransferase / cobalt-precorrin-6B C5,C15-methyltransferase: A4R28_10380.
Step 11: Cobalt-precorrin 7 => Cobalt-precorrin 8. Cobalt-precorrin 7 + S-Adenosyl-L-methionine <=> Cobalt-precorrin 8 + S-Adenosyl-L-homocysteine (R07775, EC 2.1.1.289). Catalysed by precorrin-6B C5,15-methyltransferase / cobalt-precorrin-6B C5,C15-methyltransferase: A4R28_10380.
Step 12: Cobalt-precorrin 8 <=> Cobyrinate (R05814, EC 5.4.99.60). Catalysed by precorrin-8X/cobalt-precorrin-8 methylmutase: cobH.
Step 13: Cobyrinate => Cob(II)yrinate a,c diamide. Cobyrinate + 2 L-Glutamine + 2 ATP + 2 H2O <=> Cob(II)yrinate a,c diamide + 2 L-Glutamate + 2 ADP + 2 Orthophosphate (R05815, EC 6.3.5.11). Catalysed by cobyrinic acid a,c-diamide synthase: A4R28_10400.

## Heme biosynthesis, plants and bacteria, glutamate => heme (module M00121, partly present)
Step 1: L-Glutamate => L-Glutamyl-tRNA(Glu). tRNA(Glu) + L-Glutamate + ATP <=> L-Glutamyl-tRNA(Glu) + Diphosphate + AMP (R05578, EC 6.1.1.17). Catalysed by glutamyl-tRNA synthetase: A4R28_06465, A4R28_07185.
Step 2: L-Glutamyl-tRNA(Glu) => (S)-4-Amino-5-oxopentanoate. Reaction R04109. No gene is listed for this step.
Step 3: (S)-4-Amino-5-oxopentanoate => 5-Aminolevulinate. 5-Aminolevulinate <=> (S)-4-Amino-5-oxopentanoate (R02272, EC 5.4.3.8). Catalysed by glutamate-1-semialdehyde 2,1-aminomutase: A4R28_26580, A4R28_27075, A4R28_14915.
Step 4: 5-Aminolevulinate => Porphobilinogen. 2 5-Aminolevulinate <=> Porphobilinogen + 2 H2O (R00036, EC 4.2.1.24). Catalysed by porphobilinogen synthase: A4R28_04615.
Step 5: Porphobilinogen => Hydroxymethylbilane. 4 Porphobilinogen + H2O <=> Hydroxymethylbilane + 4 Ammonia (R00084, EC 2.5.1.61). Catalysed by hydroxymethylbilane synthase: A4R28_23175.
Step 6: Hydroxymethylbilane => Uroporphyrinogen III. Hydroxymethylbilane <=> Uroporphyrinogen III + H2O (R03165, EC 4.2.1.75). Catalysed by uroporphyrinogen-III synthase: A4R28_23170.
Step 7: Uroporphyrinogen III => Coproporphyrinogen III. Uroporphyrinogen III <=> Coproporphyrinogen III + 4 CO2 (R03197, EC 4.1.1.37). Catalysed by uroporphyrinogen decarboxylase: A4R28_24060.
Step 8: Coproporphyrinogen III => Protoporphyrinogen IX. Coproporphyrinogen III + Oxygen <=> Protoporphyrinogen IX + 2 CO2 + 2 H2O (R03220, EC 1.3.3.3). Catalysed by coproporphyrinogen III oxidase: A4R28_16000. Alternatively: Coproporphyrinogen III + 2 S-Adenosyl-L-methionine <=> Protoporphyrinogen IX + 2 CO2 + 2 L-Methionine + 2 5'-Deoxyadenosine (R06895, EC 1.3.98.3). Catalysed by oxygen-independent coproporphyrinogen III oxidase: A4R28_30245, A4R28_20725.
Step 9: Protoporphyrinogen IX => Protoporphyrin. Protoporphyrinogen IX + 3 Acceptor <=> Protoporphyrin + 3 Reduced acceptor (R12605, EC 1.3.99.-). Catalysed by protoporphyrinogen IX oxidase: A4R28_24055.
Step 10: Protoporphyrin => Heme. Protoporphyrin + Fe2+ <=> Heme + 2 H+ (R00310, EC 4.98.1.1). Catalysed by protoporphyrin/coproporphyrin ferrochelatase: hemH (A4R28_17230).

## Cobalamin biosynthesis, cobyrinate a,c-diamide => cobalamin (module M00122, partly present)
Step 1: Cob(II)yrinate a,c diamide => Adenosyl cobyrinate a,c diamide. 2 ATP + 2 Cob(II)yrinate a,c diamide + [Reduced NADPH---hemoprotein reductase] <=> 2 Triphosphate + 2 Adenosyl cobyrinate a,c diamide + [Oxidized NADPH---hemoprotein reductase] (R12184, EC 2.5.1.17). Catalysed by cob(I)alamin adenosyltransferase: A4R28_18825; cob(I)alamin adenosyltransferase: A4R28_10165.
Step 2: Adenosyl cobyrinate a,c diamide => Adenosyl cobyrinate hexaamide. Adenosyl cobyrinate a,c diamide + 4 L-Glutamine + 4 ATP + 4 H2O <=> Adenosyl cobyrinate hexaamide + 4 L-Glutamate + 4 Orthophosphate + 4 ADP (R05225, EC 6.3.5.10). Catalysed by adenosylcobyric acid synthase: A4R28_09705.
Step 3: Adenosyl cobyrinate hexaamide => Adenosyl cobinamide. ATP + Adenosyl cobyrinate hexaamide + (R)-1-Aminopropan-2-ol <=> ADP + Orthophosphate + Adenosyl cobinamide (R07302, EC 6.3.1.10). Catalysed by cobalamin biosynthesis protein CobC: A4R28_10155; adenosylcobinamide-phosphate synthase: A4R28_10160.
Step 4: Adenosyl cobinamide => Adenosyl cobinamide phosphate. Adenosyl cobinamide + ATP <=> Adenosyl cobinamide phosphate + ADP (R05221, EC 2.7.1.156). Catalysed by adenosylcobinamide kinase / adenosylcobinamide-phosphate guanylyltransferase: A4R28_10170. Alternatively: Adenosyl cobinamide + GTP <=> Adenosyl cobinamide phosphate + GDP (R06558, EC 2.7.1.156). Catalysed by adenosylcobinamide kinase / adenosylcobinamide-phosphate guanylyltransferase: A4R28_10170.
* Alternative to steps 3-4: Adenosyl cobyrinate hexaamide => Adenosyl cobinamide phosphate. Adenosyl cobyrinate hexaamide + D-1-Aminopropan-2-ol O-phosphate + ATP <=> Adenosyl cobinamide phosphate + ADP + Orthophosphate (R06529, EC 6.3.1.10). Catalysed by cobalamin biosynthesis protein CobC: A4R28_10155; adenosylcobinamide-phosphate synthase: A4R28_10160.
Step 5: Adenosyl cobinamide phosphate => Adenosine-GDP-cobinamide. Adenosyl cobinamide phosphate + GTP <=> Adenosine-GDP-cobinamide + Diphosphate (R05222, EC 2.7.7.62). Catalysed by adenosylcobinamide kinase / adenosylcobinamide-phosphate guanylyltransferase: A4R28_10170.
Step 6: New starting compound: Dimethylbenzimidazole => N1-(5-Phospho-alpha-D-ribosyl)-5,6-dimethylbenzimidazole. Nicotinate D-ribonucleotide + Dimethylbenzimidazole <=> Nicotinate + N1-(5-Phospho-alpha-D-ribosyl)-5,6-dimethylbenzimidazole + H+ (R04148, EC 2.4.2.21). Catalysed by nicotinate-nucleotide--dimethylbenzimidazole phosphoribosyltransferase: A4R28_07355, A4R28_10410.
Step 7: N1-(5-Phospho-alpha-D-ribosyl)-5,6-dimethylbenzimidazole => alpha-Ribazole. Reaction R04594. No gene is listed for this step.
Step 8: Adenosine-GDP-cobinamide + alpha-Ribazole => Cobamide coenzyme. Cobamide coenzyme + GMP <=> Adenosine-GDP-cobinamide + alpha-Ribazole (R05223, EC 2.7.8.26). Catalysed by adenosylcobinamide-GDP ribazoletransferase: A4R28_10405.

## Further reactions
* Coproporphyrin III => Fe-coproporphyrin III. Fe-coproporphyrin III + 2 H+ <=> Coproporphyrin III + Fe2+ (R11329, EC 4.99.1.9). Catalysed by protoporphyrin/coproporphyrin ferrochelatase: hemH.
* Glycine => 5-Aminolevulinate. Succinyl-CoA + Glycine <=> 5-Aminolevulinate + CoA + CO2 (R00830, EC 2.3.1.37). Catalysed by 5-aminolevulinate synthase: A4R28_28830.
* Sirohydrochlorin => Siroheme. Siroheme + 2 H+ <=> Fe2+ + Sirohydrochlorin (R02864, EC 4.99.1.4). Catalysed by uroporphyrin-III C-methyltransferase / precorrin-2 dehydrogenase / sirohydrochlorin ferrochelatase: A4R28_18085.
* Cob(II)yrinate a,c diamide => Cob(I)yrinate a,c diamide. 2 Cob(II)yrinate a,c diamide + Reduced FMN <=> 2 Cob(I)yrinate a,c diamide + FMN + 2 H+ (R05218, EC 1.16.8.-). Catalysed by cob(II)yrinic acid a,c-diamide reductase: A4R28_05360.
* Cob(I)yrinate a,c diamide => Adenosyl cobyrinate a,c diamide. Cob(I)yrinate a,c diamide + ATP <=> Adenosyl cobyrinate a,c diamide + Triphosphate (R05220, EC 2.5.1.17). Catalysed by cob(I)alamin adenosyltransferase: A4R28_18825; cob(I)alamin adenosyltransferase: A4R28_10165.
* Uroporphyrinogen I => Coproporphyrinogen I. Uroporphyrinogen I <=> Coproporphyrinogen I + 4 CO2 (R04972, EC 4.1.1.37). Catalysed by uroporphyrinogen decarboxylase: A4R28_24060.
* 13(1)-Oxo-magnesium-protoporphyrin IX 13-monomethyl ester => Divinylprotochlorophyllide. 13(1)-Oxo-magnesium-protoporphyrin IX 13-monomethyl ester + S-Adenosyl-L-methionine <=> Divinylprotochlorophyllide + 5'-Deoxyadenosine + L-Methionine (R06270, EC 1.21.98.3). Catalysed by anaerobic magnesium-protoporphyrin IX monomethyl ester cyclase: A4R28_25290.
* 13(1)-Hydroxy-magnesium-protoporphyrin IX 13-monomethyl ester => 13(1)-Oxo-magnesium-protoporphyrin IX 13-monomethyl ester. 13(1)-Hydroxy-magnesium-protoporphyrin IX 13-monomethyl ester + S-Adenosyl-L-methionine <=> 13(1)-Oxo-magnesium-protoporphyrin IX 13-monomethyl ester + 5'-Deoxyadenosine + L-Methionine (R06269, EC 1.21.98.3). Catalysed by anaerobic magnesium-protoporphyrin IX monomethyl ester cyclase: A4R28_25290.
* Magnesium protoporphyrin monomethyl ester => 13(1)-Hydroxy-magnesium-protoporphyrin IX 13-monomethyl ester. Magnesium protoporphyrin monomethyl ester + S-Adenosyl-L-methionine + H2O <=> 13(1)-Hydroxy-magnesium-protoporphyrin IX 13-monomethyl ester + 5'-Deoxyadenosine + L-Methionine (R06268, EC 1.21.98.3). Catalysed by anaerobic magnesium-protoporphyrin IX monomethyl ester cyclase: A4R28_25290.
* Fe2+ => Fe3+. Oxygen + 4 Fe2+ + 4 H+ <=> 4 Fe3+ + 2 H2O (R00078, EC 1.16.3.1). Catalysed by bacterioferritin: A4R28_28195.
* Heme => Heme O. Heme + H2O + trans,trans-Farnesyl diphosphate <=> Heme O + Diphosphate (R07411, EC 2.5.1.141). Catalysed by heme o synthase: A4R28_01960.
* Heme O => Heme A. Heme O + H2O + 2 Acceptor <=> Heme A + 2 Reduced acceptor (R07412, EC 1.17.99.9). Catalysed by heme a synthase: A4R28_04840.
* Heme => Biliverdin-IX-delta + Fe2+. Heme + 3 Reduced acceptor + 3 Oxygen <=> Biliverdin-IX-delta + CO + Fe2+ + 3 Acceptor + 3 H2O (R11816, EC 1.14.99.58). Catalysed by heme oxygenase (biliverdin-IX-beta and delta-forming): A4R28_16295.
* Heme => Biliverdin-IX-beta + Fe2+. Heme + 3 Reduced acceptor + 3 Oxygen <=> Biliverdin-IX-beta + CO + Fe2+ + 3 Acceptor + 3 H2O (R11817, EC 1.14.99.58). Catalysed by heme oxygenase (biliverdin-IX-beta and delta-forming): A4R28_16295.
* Cob(I)alamin => Cobamide coenzyme. ATP + Cob(I)alamin <=> Triphosphate + Cobamide coenzyme (R01492, EC 2.5.1.17). Catalysed by cob(I)alamin adenosyltransferase: A4R28_18825; cob(I)alamin adenosyltransferase: A4R28_10165.
* Cobinamide => Adenosyl cobinamide. ATP + Cobinamide <=> Triphosphate + Adenosyl cobinamide (R07268, EC 2.5.1.17). Catalysed by cob(I)alamin adenosyltransferase: A4R28_18825; cob(I)alamin adenosyltransferase: A4R28_10165.

## Modules complete in this genome
* Cobalamin biosynthesis, aerobic, uroporphyrinogen III => precorrin 2 => cobyrinate a,c-diamide (M00925)
